# Biosynthesis of cofactors - Klebsiella pasteurii (part 2 of 2)
KEGG pathway kpas01240
Organism: Klebsiella pasteurii (Prokaryotes > Bacteria > Enterobacteria > Klebsiella)
Derived from the reference map by orthology, which does not show that the pathway is active here.

## Pyridoxal phosphate biosynthesis, erythrose-4P => pyridoxal-P (module M00124, complete in this genome)
7) Pyridoxine phosphate => Pyridoxal phosphate. Pyridoxine phosphate + Oxygen <=> Hydrogen peroxide + Pyridoxal phosphate (R00278, EC 1.4.3.5). Catalysed by pyridoxamine 5'-phosphate oxidase: pdxH (LUW96_22775).

## De novo pyrimidine biosynthesis, glutamine (+ PRPP) => UMP (module M00051, complete in this genome)
1) L-Glutamine => Carbamoyl phosphate. 2 ATP + L-Glutamine + HCO3- + H2O <=> 2 ADP + Orthophosphate + L-Glutamate + Carbamoyl phosphate (R00575, EC 6.3.5.5). Catalysed by carbamoyl-phosphate synthase large subunit: carB (LUW96_10935); carbamoyl-phosphate synthase small subunit: carA (LUW96_10930).
2) Carbamoyl phosphate => N-Carbamoyl-L-aspartate. Carbamoyl phosphate + L-Aspartate <=> Orthophosphate + N-Carbamoyl-L-aspartate (R01397, EC 2.1.3.2). Catalysed by aspartate carbamoyltransferase catalytic subunit: pyrB (LUW96_09455); aspartate carbamoyltransferase regulatory subunit: pyrI (LUW96_09450).
3) N-Carbamoyl-L-aspartate => (S)-Dihydroorotate. (S)-Dihydroorotate + H2O <=> N-Carbamoyl-L-aspartate (R01993, EC 3.5.2.3). Catalysed by dihydroorotase: LUW96_09365, pyrC (LUW96_17830).
4) (S)-Dihydroorotate => Orotate. (S)-Dihydroorotate + Quinone <=> Orotate + Hydroquinone (R01868, EC 1.3.5.2). Catalysed by dihydroorotate dehydrogenase: pyrD (LUW96_16870).
5) Orotate + 5-Phospho-alpha-D-ribose 1-diphosphate => Orotidine 5'-phosphate. Orotidine 5'-phosphate + Diphosphate <=> Orotate + 5-Phospho-alpha-D-ribose 1-diphosphate (R01870, EC 2.4.2.10). Catalysed by orotate phosphoribosyltransferase: pyrE (LUW96_05925).
6) Orotidine 5'-phosphate => UMP. Orotidine 5'-phosphate <=> UMP + CO2 (R00965, EC 4.1.1.23). Catalysed by orotidine-5'-phosphate decarboxylase: pyrF (LUW96_18795).

## Pyrimidine ribonucleotide biosynthesis, UMP => UDP/UTP,CDP/CTP (module M00052, complete in this genome)
1) UMP <=> UDP. ATP + UMP <=> ADP + UDP (R00158, EC 2.7.4.22). Catalysed by uridylate kinase: pyrH (LUW96_11655).
2) UDP <=> UTP. ATP + UDP <=> ADP + UTP (R00156, EC 2.7.4.6). Catalysed by nucleoside-diphosphate kinase: ndk (LUW96_27965).
3) UTP => CTP. ATP + UTP + Ammonia <=> ADP + Orthophosphate + CTP (R00571, EC 6.3.4.2). Catalysed by CTP synthase: pyrG (LUW96_01235), LUW96_17055. Alternatively: ATP + UTP + L-Glutamine + H2O <=> ADP + Orthophosphate + CTP + L-Glutamate (R00573, EC 6.3.4.2). Catalysed by CTP synthase: pyrG, LUW96_17055.
4) CTP <=> CDP. ATP + CDP <=> ADP + CTP (R00570, EC 2.7.4.6). Catalysed by nucleoside-diphosphate kinase: ndk.

## Pantothenate biosynthesis, valine/L-aspartate => pantothenate (module M00119, complete in this genome)
1) L-Valine <=> 3-Methyl-2-oxobutanoic acid. L-Valine + 2-Oxoglutarate <=> 3-Methyl-2-oxobutanoic acid + L-Glutamate (R01214, EC 2.6.1.42). Catalysed by branched-chain amino acid aminotransferase: LUW96_07430.
2) 3-Methyl-2-oxobutanoic acid => 2-Dehydropantoate. 5,10-Methylenetetrahydrofolate + 3-Methyl-2-oxobutanoic acid + H2O <=> Tetrahydrofolate + 2-Dehydropantoate (R01226, EC 2.1.2.11). Catalysed by 3-methyl-2-oxobutanoate hydroxymethyltransferase: panB (LUW96_11435).
3) 2-Dehydropantoate => (R)-Pantoate. (R)-Pantoate + NADP+ <=> 2-Dehydropantoate + NADPH + H+ (R02472, EC 1.1.1.169). Catalysed by 2-dehydropantoate 2-reductase: panE (LUW96_12880), LUW96_21490, LUW96_27880.
4) New starting compound: L-Aspartate => beta-Alanine. L-Aspartate <=> beta-Alanine + CO2 (R00489, EC 4.1.1.11). Catalysed by aspartate 1-decarboxylase: panD (LUW96_11425).
5) (R)-Pantoate + beta-Alanine => Pantothenate. ATP + (R)-Pantoate + beta-Alanine <=> AMP + Diphosphate + Pantothenate (R02473, EC 6.3.2.1). Catalysed by pantoate--beta-alanine ligase: panC (LUW96_11430).

## Coenzyme A biosynthesis, pantothenate => CoA (module M00120, complete in this genome)
1) Pantothenate => D-4'-Phosphopantothenate. ATP + Pantothenate <=> ADP + D-4'-Phosphopantothenate (R03018, EC 2.7.1.33). Catalysed by type I pantothenate kinase: coaA (LUW96_07905).
2) D-4'-Phosphopantothenate => (R)-4'-Phosphopantothenoyl-L-cysteine. CTP + D-4'-Phosphopantothenate + L-Cysteine <=> CMP + Diphosphate + (R)-4'-Phosphopantothenoyl-L-cysteine (R04231, EC 6.3.2.5). Catalysed by phosphopantothenoylcysteine decarboxylase / phosphopantothenate---cysteine ligase: coaBC (LUW96_05910).
3) (R)-4'-Phosphopantothenoyl-L-cysteine => Pantetheine 4'-phosphate. (R)-4'-Phosphopantothenoyl-L-cysteine <=> Pantetheine 4'-phosphate + CO2 (R03269, EC 4.1.1.36). Catalysed by phosphopantothenoylcysteine decarboxylase / phosphopantothenate---cysteine ligase: coaBC.
4) Pantetheine 4'-phosphate => Dephospho-CoA. ATP + Pantetheine 4'-phosphate <=> Diphosphate + Dephospho-CoA (R03035, EC 2.7.7.3). Catalysed by pantetheine-phosphate adenylyltransferase: coaD (LUW96_05865).
5) Dephospho-CoA => CoA. ATP + Dephospho-CoA <=> ADP + CoA (R00130, EC 2.7.1.24). Catalysed by dephospho-CoA kinase: coaE (LUW96_11260).

## Biotin biosynthesis, pimeloyl-ACP/CoA => biotin (module M00123, complete in this genome)
1) Pimeloyl-[acyl-carrier protein] => 8-Amino-7-oxononanoate. Pimeloyl-[acyl-carrier protein] + L-Alanine <=> 8-Amino-7-oxononanoate + Acyl-carrier protein + CO2 (R10124, EC 2.3.1.47). Catalysed by 8-amino-7-oxononanoate synthase: bioF (LUW96_15715).
2) New starting compound: Pimeloyl-CoA => 8-Amino-7-oxononanoate. Pimeloyl-CoA + L-Alanine <=> 8-Amino-7-oxononanoate + CoA + CO2 (R03210, EC 2.3.1.47). Catalysed by 8-amino-7-oxononanoate synthase: bioF.
3) 8-Amino-7-oxononanoate => 7,8-Diaminononanoate. S-Adenosyl-L-methionine + 8-Amino-7-oxononanoate <=> S-Adenosyl-4-methylthio-2-oxobutanoate + 7,8-Diaminononanoate (R03231, EC 2.6.1.62). Catalysed by adenosylmethionine---8-amino-7-oxononanoate aminotransferase: bioA (LUW96_15705).
4) 7,8-Diaminononanoate => Dethiobiotin. ATP + 7,8-Diaminononanoate + CO2 <=> ADP + Orthophosphate + Dethiobiotin (R03182, EC 6.3.3.3). Catalysed by dethiobiotin synthetase: bioD (LUW96_15725), bioD (LUW96_22325).
5) Dethiobiotin => Biotin. Dethiobiotin + Sulfur donor + 2 S-Adenosyl-L-methionine + 2 e- + 2 H+ <=> Biotin + 2 L-Methionine + 2 5'-Deoxyadenosine (R01078, EC 2.8.1.6). Catalysed by biotin synthase: bioB (LUW96_15710).

## Molybdenum cofactor biosynthesis, GTP => molybdenum cofactor (module M00880, complete in this genome)
1) GTP => (8S)-3',8-Cyclo-7,8-dihydroguanosine 5'-triphosphate. GTP + S-Adenosyl-L-methionine + Reduced acceptor <=> (8S)-3',8-Cyclo-7,8-dihydroguanosine 5'-triphosphate + 5'-Deoxyadenosine + L-Methionine + Acceptor (R09394, EC 4.1.99.22). Catalysed by GTP 3',8-cyclase: moaA (LUW96_15760).
2) (8S)-3',8-Cyclo-7,8-dihydroguanosine 5'-triphosphate => Precursor Z. (8S)-3',8-Cyclo-7,8-dihydroguanosine 5'-triphosphate + H2O <=> Precursor Z + Diphosphate (R11372, EC 4.6.1.17). Catalysed by cyclic pyranopterin monophosphate synthase: moaC (LUW96_15770).
3) Precursor Z => Molybdopterin. Precursor Z + 2 Thiocarboxy-[sulfur-carrier protein] <=> Molybdopterin + 2 Sulfur-carrier protein (R09395, EC 2.8.1.12). Catalysed by molybdopterin synthase catalytic subunit: moaE (LUW96_15780).
4) Molybdopterin => Adenylated molybdopterin. ATP + Molybdopterin <=> Diphosphate + Adenylated molybdopterin (R09726, EC 2.7.7.75). Catalysed by molybdopterin adenylyltransferase: moaB (LUW96_15765); molybdopterin adenylyltransferase: mog (LUW96_10725).
5) Adenylated molybdopterin => Molybdoenzyme molybdenum cofactor. Adenylated molybdopterin + Molybdate <=> Molybdoenzyme molybdenum cofactor + AMP + H2O (R09735, EC 2.10.1.1). Catalysed by molybdopterin molybdotransferase: moeA (LUW96_16035).

## Adenine ribonucleotide biosynthesis, IMP => ADP,ATP (module M00049, complete in this genome)
1) IMP => N6-(1,2-Dicarboxyethyl)-AMP. GTP + IMP + L-Aspartate <=> GDP + Orthophosphate + N6-(1,2-Dicarboxyethyl)-AMP (R01135, EC 6.3.4.4). Catalysed by adenylosuccinate synthase: LUW96_09050.
2) N6-(1,2-Dicarboxyethyl)-AMP => AMP. N6-(1,2-Dicarboxyethyl)-AMP <=> Fumarate + AMP (R01083, EC 4.3.2.2). Catalysed by adenylosuccinate lyase: purB (LUW96_18145).
3) AMP => ADP. ATP + AMP <=> 2 ADP (R00127, EC 2.7.4.3). Catalysed by adenylate kinase: adk (LUW96_13380).
4) ADP => ATP. ATP + NDP <=> ADP + Nucleoside triphosphate (R00331, EC 2.7.4.6). Catalysed by nucleoside-diphosphate kinase: ndk.

## Lipoic acid biosynthesis, plants and bacteria, octanoyl-ACP => dihydrolipoyl-E2/H (module M00881, complete in this genome)
1) Octanoyl-[acp] => [Lipoyl-carrier protein E2]-N6-octanoyl-L-lysine. Octanoyl-[acp] + Lipoyl-carrier protein E2 <=> [Lipoyl-carrier protein E2]-N6-octanoyl-L-lysine + Acyl-carrier protein (R12427, EC 2.3.1.181). Catalysed by lipoyl(octanoyl) transferase: lipB (LUW96_14905).
2) [Lipoyl-carrier protein E2]-N6-octanoyl-L-lysine => Enzyme N6-(dihydrolipoyl)lysine. [Lipoyl-carrier protein E2]-N6-octanoyl-L-lysine + [Fe-S] cluster scaffold protein carrying a [4Fe-4S]2+ cluster + 2 S-Adenosyl-L-methionine + 2 Reduced [2Fe-2S] ferredoxin + 8 H+ <=> Enzyme N6-(dihydrolipoyl)lysine + [Fe-S] cluster scaffold protein + 2 Hydrogen sulfide + 4 Fe2+ + 2 L-Methionine + 2 5'-Deoxyadenosine + 2 Oxidized [2Fe-2S] ferredoxin (R12423, EC 2.8.1.8). Catalysed by lipoyl synthase: lipA (LUW96_14895).
3) From the substrate of step 1: Octanoyl-[acp] => [Glycine cleavage system H]-N6-octanoyl-L-lysine. Octanoyl-[acp] + Glycine cleavage system H <=> [Glycine cleavage system H]-N6-octanoyl-L-lysine + Acyl-carrier protein (R12428, EC 2.3.1.181). Catalysed by lipoyl(octanoyl) transferase: lipB.
4) [Glycine cleavage system H]-N6-octanoyl-L-lysine => Dihydrolipoylprotein. [Glycine cleavage system H]-N6-octanoyl-L-lysine + [Fe-S] cluster scaffold protein carrying a [4Fe-4S]2+ cluster + 2 S-Adenosyl-L-methionine + 2 Reduced [2Fe-2S] ferredoxin + 8 H+ <=> Dihydrolipoylprotein + [Fe-S] cluster scaffold protein + 2 Hydrogen sulfide + 4 Fe2+ + 2 L-Methionine + 2 5'-Deoxyadenosine + 2 Oxidized [2Fe-2S] ferredoxin (R12424, EC 2.8.1.8). Catalysed by lipoyl synthase: lipA.

## Glutathione biosynthesis, glutamate => glutathione (module M00118, complete in this genome)
1) L-Glutamate => gamma-L-Glutamyl-L-cysteine. ATP + L-Glutamate + L-Cysteine <=> ADP + Orthophosphate + gamma-L-Glutamyl-L-cysteine (R00894, EC 6.3.2.2). Catalysed by glutamate---cysteine ligase: gshA (LUW96_00590).
2) gamma-L-Glutamyl-L-cysteine => Glutathione. ATP + gamma-L-Glutamyl-L-cysteine + Glycine <=> ADP + Orthophosphate + Glutathione (R00497, EC 6.3.2.3). Catalysed by glutathione synthase: gshB (LUW96_02630).

## Cobalamin biosynthesis, anaerobic, uroporphyrinogen III => sirohydrochlorin => cobyrinate a,c-diamide (module M00924, partly present)
1) Uroporphyrinogen III => Precorrin 2. Reaction R03194 (cysG, hemX), as in step 6 of module M00846.
2) Precorrin 2 => Sirohydrochlorin. Reaction R03947 (cysG), as in step 7 of module M00846.
3) Sirohydrochlorin => Cobalt-sirohydrochlorin. Sirohydrochlorin + Cobalt ion <=> Cobalt-sirohydrochlorin + 2 H+ (R05807, EC 4.99.1.3). Catalysed by sirohydrochlorin cobaltochelatase: LUW96_01475.
4) Cobalt-sirohydrochlorin => Cobalt-factor III. Cobalt-sirohydrochlorin + S-Adenosyl-L-methionine <=> Cobalt-factor III + S-Adenosyl-L-homocysteine (R05808, EC 2.1.1.151). Catalysed by precorrin-2/cobalt-factor-2 C20-methyltransferase: LUW96_01470.
5) Cobalt-factor III => Cobalt-precorrin 4. S-Adenosyl-L-methionine + Cobalt-factor III + Reduced acceptor <=> S-Adenosyl-L-homocysteine + Cobalt-precorrin 4 + Acceptor (R11580, EC 2.1.1.272). Catalysed by precorrin-3B C17-methyltransferase / cobalt-factor III methyltransferase: LUW96_01485.
6) Cobalt-precorrin 4 => Cobalt-precorrin 5A. Cobalt-precorrin 4 + S-Adenosyl-L-methionine <=> Cobalt-precorrin 5A + S-Adenosyl-L-homocysteine (R05810, EC 2.1.1.271). Catalysed by precorrin-4/cobalt-precorrin-4 C11-methyltransferase: LUW96_01495.
7) Cobalt-precorrin 5A => Cobalt-precorrin 5B. Cobalt-precorrin 5A + H2O <=> Cobalt-precorrin 5B + Acetaldehyde (R07772, EC 3.7.1.12). Catalysed by cobalt-precorrin 5A hydrolase: cbiG (LUW96_01490).
8) Cobalt-precorrin 5B => Cobalt-precorrin 6. Cobalt-precorrin 5B + S-Adenosyl-L-methionine <=> Cobalt-precorrin 6 + S-Adenosyl-L-homocysteine (R07773, EC 2.1.1.195). Catalysed by cobalt-precorrin-5B (C1)-methyltransferase: cbiD (LUW96_01510).
9) Cobalt-precorrin 6 => Cobalt-dihydro-precorrin 6. Cobalt-precorrin 6 + NADH + H+ <=> Cobalt-dihydro-precorrin 6 + NAD+ (R05812, EC 1.3.1.106). Catalysed by precorrin-6A/cobalt-precorrin-6A reductase: LUW96_01480.
10) Cobalt-dihydro-precorrin 6 => Cobalt-precorrin 7. Cobalt-dihydro-precorrin 6 + S-Adenosyl-L-methionine <=> Cobalt-precorrin 7 + S-Adenosyl-L-homocysteine + CO2 (R07774, EC 2.1.1.196). Catalysed by cobalt-precorrin-6B (C15)-methyltransferase: LUW96_01500.
11) Cobalt-precorrin 7 => Cobalt-precorrin 8. Cobalt-precorrin 7 + S-Adenosyl-L-methionine <=> Cobalt-precorrin 8 + S-Adenosyl-L-homocysteine (R07775, EC 2.1.1.289). Catalysed by cobalt-precorrin-7 (C5)-methyltransferase: LUW96_01505.
12) Cobalt-precorrin 8 <=> Cobyrinate (R05814, EC 5.4.99.60). Catalysed by precorrin-8X/cobalt-precorrin-8 methylmutase: LUW96_01515.
13) Cobyrinate => Cob(II)yrinate a,c diamide. Cobyrinate + 2 L-Glutamine + 2 ATP + 2 H2O <=> Cob(II)yrinate a,c diamide + 2 L-Glutamate + 2 ADP + 2 Orthophosphate (R05815, EC 6.3.5.11). Catalysed by cobyrinic acid a,c-diamide synthase: LUW96_01525.

## Ubiquinone biosynthesis, O2-independent, prokaryotes, chorismate (+ polyprenyl-PP) => ubiquinol (module M00989, partly present)
1) Chorismate <=> 4-Hydroxybenzoate. Reaction R01302 (ubiC), as in step 1 of module M00117.
2) 4-Hydroxybenzoate + all-trans-Polyprenyl diphosphate => 4-Hydroxy-3-polyprenylbenzoate. Reaction R05000 (ubiA), as in step 2 of module M00117.
3) 4-Hydroxy-3-polyprenylbenzoate => 2-Polyprenylphenol. Reaction R04985 (ubiD, LUW96_01090, LUW96_27180), as in step 3 of module M00117.
4) 2-Polyprenylphenol => 2-Polyprenyl-6-hydroxyphenol. 2-Polyprenylphenol + Prephenate + Acceptor <=> 2-Polyprenyl-6-hydroxyphenol + Phenylpyruvate + CO2 + Reduced acceptor (R13439, EC 1.97.1.15). Catalysed by 2-(all-trans-polyprenyl)phenol 6-hydroxylase (prephenate) UbiU: LUW96_03510; 2-(all-trans-polyprenyl)phenol 6-hydroxylase (prephenate) UbiV: LUW96_03515.
5) 2-Polyprenyl-6-hydroxyphenol => 2-Polyprenyl-6-methoxyphenol. Reaction R08769 (ubiG), as in step 5 of module M00117.
6) 2-Polyprenyl-6-methoxyphenol => 2-Methoxy-6-all-trans-polyprenyl-1,4-benzoquinol. 2-Polyprenyl-6-methoxyphenol + Prephenate + Acceptor <=> 2-Methoxy-6-all-trans-polyprenyl-1,4-benzoquinol + Phenylpyruvate + CO2 + Reduced acceptor (R13440, EC 1.97.1.15). Catalysed by 2-(all-trans-polyprenyl)phenol 6-hydroxylase (prephenate) UbiU: LUW96_03510; 2-(all-trans-polyprenyl)phenol 6-hydroxylase (prephenate) UbiV: LUW96_03515.
7) 2-Methoxy-6-all-trans-polyprenyl-1,4-benzoquinol => 5-Methoxy-2-methyl-3-(all-trans-polyprenyl)benzene-1,4-diol. Reaction R09737 (ubiE), as in step 7 of module M00117.
8) 5-Methoxy-2-methyl-3-(all-trans-polyprenyl)benzene-1,4-diol => 3-Demethylubiquinol. 5-Methoxy-2-methyl-3-(all-trans-polyprenyl)benzene-1,4-diol + Prephenate + Acceptor <=> 3-Demethylubiquinol + Phenylpyruvate + CO2 + Reduced acceptor (R13441, EC 1.97.1.15). Catalysed by 2-(all-trans-polyprenyl)phenol 6-hydroxylase (prephenate) UbiU: LUW96_03510; 2-(all-trans-polyprenyl)phenol 6-hydroxylase (prephenate) UbiV: LUW96_03515.
9) 3-Demethylubiquinol => Ubiquinol. Reaction R12657 (ubiG), as in step 9 of module M00117.

## Cobalamin biosynthesis, aerobic, uroporphyrinogen III => precorrin 2 => cobyrinate a,c-diamide (module M00925, partly present)
1) Uroporphyrinogen III => Precorrin 2. Reaction R03194 (cysG, hemX), as in step 6 of module M00846.
2) Precorrin 2 => Precorrin 3A. S-Adenosyl-L-methionine + Precorrin 2 <=> S-Adenosyl-L-homocysteine + Precorrin 3A + H+ (R03948, EC 2.1.1.130). Catalysed by precorrin-2/cobalt-factor-2 C20-methyltransferase: LUW96_01470.
3) Precorrin 3A => Precorrin 3B. Reaction R05217. No gene is listed for this step.
4) Precorrin 3B => Precorrin 4. S-Adenosyl-L-methionine + Precorrin 3B <=> S-Adenosyl-L-homocysteine + Precorrin 4 (R05180, EC 2.1.1.131). Catalysed by precorrin-3B C17-methyltransferase / cobalt-factor III methyltransferase: LUW96_01485.
5) Precorrin 4 => Precorrin 5. S-Adenosyl-L-methionine + Precorrin 4 <=> S-Adenosyl-L-homocysteine + Precorrin 5 (R05181, EC 2.1.1.133). Catalysed by precorrin-4/cobalt-precorrin-4 C11-methyltransferase: LUW96_01495.
6) Precorrin 5 => Precorrin 6X. Reaction R05219. No gene is listed for this step.
7) Precorrin 6X => Precorrin 6Y. Precorrin 6Y + NADP+ <=> Precorrin 6X + NADPH + H+ (R05150, EC 1.3.1.54). Catalysed by precorrin-6A/cobalt-precorrin-6A reductase: LUW96_01480.
8) Precorrin 6Y => Precorrin 8X. Reaction R05149. No gene is listed for this step.
9) Precorrin 8X <=> Hydrogenobyrinate (R05177, EC 5.4.99.61). Catalysed by precorrin-8X/cobalt-precorrin-8 methylmutase: LUW96_01515.
10) Hydrogenobyrinate => Hydrogenobyrinate a,c diamide. Hydrogenobyrinate + 2 L-Glutamine + 2 ATP + 2 H2O <=> Hydrogenobyrinate a,c diamide + 2 Orthophosphate + 2 L-Glutamate + 2 ADP (R05224, EC 6.3.5.9). Catalysed by cobyrinic acid a,c-diamide synthase: LUW96_01525.
11) Hydrogenobyrinate a,c diamide => Cob(II)yrinate a,c diamide. Reaction R05227. No gene is listed for this step.

## C1-unit interconversion, prokaryotes (module M00140, partly present)
1) Tetrahydrofolate => 5,10-Methylenetetrahydrofolate. 5,10-Methylenetetrahydrofolate + Glycine + H2O <=> Tetrahydrofolate + L-Serine (R00945, EC 2.1.2.1). Catalysed by glycine hydroxymethyltransferase: LUW96_28120.
2) 5,10-Methylenetetrahydrofolate <=> 5,10-Methenyltetrahydrofolate. 5,10-Methylenetetrahydrofolate + NADP+ <=> 5,10-Methenyltetrahydrofolate + NADPH (R01220, EC 1.5.1.5). Catalysed by methylenetetrahydrofolate dehydrogenase (NADP+) / methenyltetrahydrofolate cyclohydrolase: folD (LUW96_13620).
3) 5,10-Methenyltetrahydrofolate <=> 10-Formyltetrahydrofolate. 5,10-Methenyltetrahydrofolate + H2O <=> 10-Formyltetrahydrofolate + H+ (R01655, EC 3.5.4.9). Catalysed by methylenetetrahydrofolate dehydrogenase (NADP+) / methenyltetrahydrofolate cyclohydrolase: folD.
4) 10-Formyltetrahydrofolate => Tetrahydrofolate. Reaction R00943. No gene is listed for this step.

## Further reactions
* Coproporphyrin III => Fe-coproporphyrin III. Fe-coproporphyrin III + 2 H+ <=> Coproporphyrin III + Fe2+ (R11329, EC 4.99.1.9). Catalysed by protoporphyrin/coproporphyrin ferrochelatase: hemH.
* D-Fructose 6-phosphate => D-Mannose 6-phosphate. D-Mannose 6-phosphate <=> D-Fructose 6-phosphate (R00772, EC 5.3.1.8). Catalysed by mannose-6-phosphate isomerase: manA (LUW96_22645).
* D-Glucose 1-phosphate => UDP-glucose. UTP + D-Glucose 1-phosphate <=> Diphosphate + UDP-glucose (R00289, EC 2.7.7.9). Catalysed by UTP--glucose-1-phosphate uridylyltransferase: galU (LUW96_23675), galF (LUW96_25765).
* UDP-glucose => UDP-glucuronate. UDP-glucose + H2O + 2 NAD+ <=> UDP-glucuronate + 2 NADH + 2 H+ (R00286, EC 1.1.1.22). Catalysed by UDPglucose 6-dehydrogenase: ugd (LUW96_25665).
* Thiamin monophosphate => Thiamine. Thiamin monophosphate + H2O <=> Thiamine + Orthophosphate (R02135, EC 3.1.3.1). Catalysed by alkaline phosphatase: phoA.
* 8-Amino-7-(carboxyamino)nonanoate => Dethiobiotin. 8-Amino-7-(carboxyamino)nonanoate + ATP <=> Dethiobiotin + ADP + Orthophosphate (R12934, EC 6.3.3.3). Catalysed by dethiobiotin synthetase: bioD.
* Chorismate => 4-Amino-4-deoxychorismate. Chorismate + L-Glutamine <=> 4-Amino-4-deoxychorismate + L-Glutamate (R01716, EC 2.6.1.85). Catalysed by para-aminobenzoate synthetase component II: pabA (LUW96_04520); para-aminobenzoate synthetase component I: pabB (LUW96_24240).
* 4-Amino-4-deoxychorismate => 4-Aminobenzoate. 4-Amino-4-deoxychorismate <=> 4-Aminobenzoate + Pyruvate (R05553, EC 4.1.3.38). Catalysed by 4-amino-4-deoxychorismate lyase: pabC (LUW96_17940).
* Phylloquinone => Phylloquinol. Phylloquinone + NADH + H+ <=> Phylloquinol + NAD+ (R03816, EC 1.6.5.2). Catalysed by NAD(P)H dehydrogenase (quinone): LUW96_08770, LUW96_10045; NAD(P)H dehydrogenase (quinone): wrbA (LUW96_17585); NAD(P)H dehydrogenase (quinone): LUW96_09200.
* Heme => Heme O. Heme + H2O + trans,trans-Farnesyl diphosphate <=> Heme O + Diphosphate (R07411, EC 2.5.1.141). Catalysed by heme o synthase: cyoE (LUW96_13035).
* GTP => 7,8-Dihydroneopterin 3'-triphosphate. GTP + H2O <=> 7,8-Dihydroneopterin 3'-triphosphate + Formate (R00424, EC 3.5.4.16). Catalysed by GTP cyclohydrolase IA: folE.
* 7,8-Dihydroneopterin 3'-triphosphate => 6-Pyruvoyltetrahydropterin. 7,8-Dihydroneopterin 3'-triphosphate <=> 6-Pyruvoyltetrahydropterin + Triphosphate (R04286, EC 4.2.3.12). Catalysed by 6-pyruvoyltetrahydropterin/6-carboxytetrahydropterin synthase: queD (LUW96_01200).
* 4-Methyl-5-(2-phosphooxyethyl)thiazole + 4-Amino-5-hydroxymethyl-2-methylpyrimidine diphosphate => Thiamin monophosphate. 4-Amino-5-hydroxymethyl-2-methylpyrimidine diphosphate + 4-Methyl-5-(2-phosphooxyethyl)thiazole <=> Diphosphate + Thiamin monophosphate (R03223, EC 2.5.1.3). Catalysed by thiamine-phosphate pyrophosphorylase: thiE.
* Menaquinone => Menaquinol. Menaquinone + H+ + NADH <=> Menaquinol + NAD+ (R02964, EC 1.6.5.2). Catalysed by NAD(P)H dehydrogenase (quinone): LUW96_08770, LUW96_10045; NAD(P)H dehydrogenase (quinone): wrbA; NAD(P)H dehydrogenase (quinone): LUW96_09200.
* NAD+ => NADP+. ATP + NAD+ <=> ADP + NADP+ (R00104, EC 2.7.1.23). Catalysed by NAD+ kinase: nadK (LUW96_00140).
* 6-Hydroxymethyl-7,8-dihydropterin diphosphate => N-[(7,8-Dihydropterin-6-yl)methyl]-4-(beta-D-ribofuranosyl)aniline 5'-phosphate. 6-Hydroxymethyl-7,8-dihydropterin diphosphate + 4-(beta-D-Ribofuranosyl)aniline 5'-phosphate <=> N-[(7,8-Dihydropterin-6-yl)methyl]-4-(beta-D-ribofuranosyl)aniline 5'-phosphate + Diphosphate (R10339, EC 2.5.1.105). Catalysed by 7,8-dihydropterin-6-yl-methyl-4-(beta-D-ribofuranosyl)aminobenzene 5'-phosphate synthase: LUW96_21885.
* Dihydrofolate <=> Folate. Dihydrofolate + NAD+ <=> Folate + NADH + H+ (R02235, EC 1.5.1.3). Catalysed by dihydrofolate reductase: folA.
* Folate => Tetrahydrofolate. Tetrahydrofolate + 2 NAD+ <=> Folate + 2 NADH + 2 H+ (R00937, EC 1.5.1.3). Catalysed by dihydrofolate reductase: folA.
* Tetrahydrofolate <=> THF-L-glutamate. ATP + Tetrahydrofolate + L-Glutamate <=> ADP + Orthophosphate + THF-L-glutamate (R00942, EC 6.3.2.17). Catalysed by dihydrofolate synthase / folylpolyglutamate synthase: folC.
* Folate => Tetrahydrofolate. Tetrahydrofolate + 2 NADP+ <=> Folate + 2 NADPH + 2 H+ (R00940, EC 1.5.1.3). Catalysed by dihydrofolate reductase: folA.
* Dihydrofolate <=> Folate. Dihydrofolate + NADP+ <=> Folate + NADPH + H+ (R02236, EC 1.5.1.3). Catalysed by dihydrofolate reductase: folA.
* UDP-glucuronate <=> UDP-D-galacturonate (R01385, EC 5.1.3.6). Catalysed by UDP-glucuronate 4-epimerase: LUW96_25655.
* Thiamine => 5-(2-Hydroxyethyl)-4-methylthiazole + 4-Amino-5-hydroxymethyl-2-methylpyrimidine. Thiamine + H2O <=> 4-Amino-5-hydroxymethyl-2-methylpyrimidine + 5-(2-Hydroxyethyl)-4-methylthiazole + H+ (R02133, EC 3.5.99.2). Catalysed by thiaminase (transcriptional activator TenA): LUW96_20875, LUW96_21235.
* 4-Amino-5-hydroxymethyl-2-methylpyrimidine => 4-Amino-2-methyl-5-(phosphooxymethyl)pyrimidine. ATP + 4-Amino-5-hydroxymethyl-2-methylpyrimidine <=> ADP + 4-Amino-2-methyl-5-(phosphooxymethyl)pyrimidine (R03471, EC 2.7.1.49). Catalysed by hydroxymethylpyrimidine/phosphomethylpyrimidine kinase: thiD.
* 5-(2-Hydroxyethyl)-4-methylthiazole => 4-Methyl-5-(2-phosphooxyethyl)thiazole. ATP + 5-(2-Hydroxyethyl)-4-methylthiazole <=> ADP + 4-Methyl-5-(2-phosphooxyethyl)thiazole (R04448, EC 2.7.1.50). Catalysed by hydroxyethylthiazole kinase: thiM (LUW96_26070).
* Enzyme N6-(dihydrolipoyl)lysine <=> Enzyme N6-(lipoyl)lysine. Enzyme N6-(dihydrolipoyl)lysine + NAD+ <=> Enzyme N6-(lipoyl)lysine + NADH + H+ (R07618, EC 1.8.1.4). Catalysed by dihydrolipoyl dehydrogenase: lpdA (LUW96_11330), lpdA (LUW96_20975).
* Pyridoxal <=> Pyridoxal phosphate. ATP + Pyridoxal <=> ADP + Pyridoxal phosphate (R00174, EC 2.7.1.35). Catalysed by pyridoxine kinase: pdxY (LUW96_22765), pdxK (LUW96_27525).
* L-Methionine => S-Adenosyl-L-methionine. Orthophosphate + Diphosphate + S-Adenosyl-L-methionine <=> ATP + L-Methionine + H2O (R00177, EC 2.5.1.6). Catalysed by S-adenosylmethionine synthetase: metK (LUW96_02605).
* Nicotinamide => Nicotinate. Nicotinamide + H2O <=> Nicotinate + Ammonia (R01268, EC 3.5.1.19). Catalysed by nicotinamidase/pyrazinamidase: pncA (LUW96_18420).
* Nicotinate => Nicotinate D-ribonucleotide. Nicotinate D-ribonucleotide + Diphosphate + ADP + Orthophosphate <=> Nicotinate + 5-Phospho-alpha-D-ribose 1-diphosphate + ATP + H2O + H+ (R01724, EC 6.3.4.21). Catalysed by nicotinate phosphoribosyltransferase: pncB (LUW96_16845).
* Cob(I)alamin => Cobamide coenzyme. ATP + Cob(I)alamin <=> Triphosphate + Cobamide coenzyme (R01492, EC 2.5.1.154, 2.5.1.17). Catalysed by ethanolamine utilization cobalamin adenosyltransferase: eutT (LUW96_27665); cob(I)alamin adenosyltransferase: cobO.
* Pyridoxine <=> Pyridoxine phosphate. ATP + Pyridoxine <=> ADP + Pyridoxine phosphate (R01909, EC 2.7.1.35). Catalysed by pyridoxine kinase: pdxY, pdxK.
* L-Cysteine => [Enzyme]-S-sulfanylcysteine. [Enzyme]-cysteine + L-Cysteine <=> [Enzyme]-S-sulfanylcysteine + L-Alanine (R07460, EC 2.8.1.7). Catalysed by cysteine desulfurase: nifS (LUW96_25510), iscS (LUW96_28035).
* Octanoic acid => [Lipoyl-carrier protein E2]-N6-octanoyl-L-lysine. ATP + Octanoic acid + Lipoyl-carrier protein E2 <=> [Lipoyl-carrier protein E2]-N6-octanoyl-L-lysine + AMP + Diphosphate (R12429, EC 6.3.1.20). Catalysed by lipoate---protein ligase: lplA (LUW96_10600).
* 7,8-Dihydrobiopterin => Tetrahydrobiopterin. Tetrahydrobiopterin + NADP+ <=> 7,8-Dihydrobiopterin + NADPH + H+ (R11765, EC 1.5.1.3). Catalysed by dihydrofolate reductase: folA.
* THF-polyglutamate <=> THF-polyglutamate. ATP + THF-polyglutamate(n) + L-Glutamate <=> ADP + Orthophosphate + THF-polyglutamate(n+1) (R04241, EC 6.3.2.17). Catalysed by dihydrofolate synthase / folylpolyglutamate synthase: folC.

## Modules complete in this genome
* Riboflavin biosynthesis, plants and bacteria, GTP => riboflavin/FMN/FAD (M00125)
* Tetrahydrofolate biosynthesis, GTP => THF (M00126)
* Thiamine biosynthesis, prokaryotes, AIR (+ DXP/tyrosine) => TMP/TPP (M00127)
* Adenine ribonucleotide biosynthesis, IMP => ADP,ATP (M00049)
* De novo pyrimidine biosynthesis, glutamine (+ PRPP) => UMP (M00051)
* Pyrimidine ribonucleotide biosynthesis, UMP => UDP/UTP,CDP/CTP (M00052)
* NAD biosynthesis, aspartate => quinolinate => NAD (M00115)
* Menaquinone biosynthesis, chorismate (+ polyprenyl-PP) => menaquinol (M00116)
* Ubiquinone biosynthesis, prokaryotes, chorismate (+ polyprenyl-PP) => ubiquinol (M00117)
* Glutathione biosynthesis, glutamate => glutathione (M00118)
* Pantothenate biosynthesis, valine/L-aspartate => pantothenate (M00119)
* Coenzyme A biosynthesis, pantothenate => CoA (M00120)
* Heme biosynthesis, plants and bacteria, glutamate => heme (M00121)
* Cobalamin biosynthesis, cobyrinate a,c-diamide => cobalamin (M00122)
* Biotin biosynthesis, pimeloyl-ACP/CoA => biotin (M00123)
* Pyridoxal phosphate biosynthesis, erythrose-4P => pyridoxal-P (M00124)
* Pimeloyl-ACP biosynthesis, BioC-BioH pathway, malonyl-ACP => pimeloyl-ACP (M00572)
* Siroheme biosynthesis, glutamyl-tRNA => siroheme (M00846)
* Lipoic acid biosynthesis, plants and bacteria, octanoyl-ACP => dihydrolipoyl-E2/H (M00881)
* Molybdenum cofactor biosynthesis, GTP => molybdenum cofactor (M00880)
